iPfu, Genome-scale metabolic model of Pyrococcus furiosus Strain DSM 3638 (zhanglab/GEM-iPfu): "Vitamin and cofactor biosynthesis, Thiamine metabolism"
Organism: an organism or community that the file does not name
6 reactions and 2 genes.

reaction | equation | compartment | EC | gene rule | PMID
ampms2: 4-amino-2-methyl-5-phosphomethylpyrimidine synthetase | H2O + NAD + 5-amino-1-(5-phospho-D-ribosyl)imidazole ⇌ NADH + 2 Formate (For) + Proton (H+) + 4-Amino-2-methyl-5-phosphomethylpyrimidine | cytosol | - | PF1531 | -
R03223_H: 2-methyl-4-amino-5-hydroxymethylpyrimidine-diphosphate:4-methyl-5-(2-phosphoethyl)-thiazole 2-methyl-4-aminopyridine-5-methenyltransferase | Proton (H+) + 4-Methyl-5-(2-phosphoethyl)-thiazole + 2-Methyl-4-amino-5-hydroxymethylpyrimidine diphosphate ⇌ Diphosphate + Thiamin monophosphate | cytosol | 2.5.1.3 | PF1333 | -
R10712_H: 2-methyl-4-amino-5-hydroxymethylpyrimidine-diphosphate:2-(2-carboxy-4-methylthiazol-5-yl)ethyl phosphate 2-methyl-4-aminopyrimidine-5-methenyltransferase (ThiE) | Proton (H+) + 2-Methyl-4-amino-5-hydroxymethylpyrimidine diphosphate + 2-(2-Carboxy-4-methylthiazol-5-yl)ethyl phosphate ⇌ CO2 + Diphosphate + Thiamin monophosphate | cytosol | 2.5.1.3 | PF1333 | -
ahmmps: 4-amino-5-hydroxymethyl-2-methylpyrimidine synthetase | NADH + Proton (H+) + 5-amino-1-(5-phospho-D-ribosyl)imidazole ⇌ NAD + Phosphate + Glycolaldehyde + 4-Amino-5-hydroxymethyl-2-methylpyrimidine | cytosol | - | PF1531 | -
R03471: ATP:4-amino-5-hydroxymethyl-2-methylpyrimidine 5-phosphotransferase | ATP + 4-Amino-5-hydroxymethyl-2-methylpyrimidine → ADP + 4-Amino-2-methyl-5-phosphomethylpyrimidine | cytosol | 2.7.1.49 | PF1333 | -
R04509: ATP:4-amino-2-methyl-5-phosphomethylpyrimidine phosphotransferase | ATP + 4-Amino-2-methyl-5-phosphomethylpyrimidine ⇌ ADP + 2-Methyl-4-amino-5-hydroxymethylpyrimidine diphosphate | cytosol | 2.7.4.7 | PF1333 | -